One subsystem of AGORA2 Streptococcus mutans TCI 177, a genome-scale metabolic model of Streptococcus mutans TCI 177, version 2.01: 4 reactions and 9 genes.

1. Oxaloacetate Decarboxylase, EC 1.1.1.38, 1.1.1.40, 4.1.1.-, 4.1.1.3
   H+ + Oxaloacetate → CO2 + Pyruvate  (cytosol)
   Genes: K9C_RS0104585 or K9C_RS0104550 or K9C_RS0104555 or (WP_019321222.1 or K9C_RS0104160)

2. ATP:(R)-Glycerate 3-Phosphotransferase Ec:2.7.1.31
   ATP + D-glycerate → 3-Phospho-D-glycerate + ADP + H+  (cytosol)
   Genes: (K9C_RS0105635 or WP_019319721.1) or K9C_RS0104240

3. Isocitrate:NADP+ Oxidoreductase (Decarboxylating) Ec:1.1.1.42
   Isocitrate + NADP+ ⇌ oxalatosuccinate(3-) + H+ + NADPH  (cytosol)
   Genes: K9C_RS0103015

4. Oxalosuccinate:NADP+ Oxidoreductase (Decarboxylating) Ec:1.1.1.42
   oxalatosuccinate(3-) + H+ → 2-Oxoglutarate + CO2  (cytosol)
   Genes: K9C_RS0103015

Subsystem: Unassigned